One subsystem of BO (cumbof/muODE), a genome-scale metabolic model of an organism or community that the file does not name: 3 reactions and 3 genes.

1. (R)-Lactate:NAD+ oxidoreductase, EC 1.1.1.28
   NAD + D-Lactate <-> Pyruvate + H+ + NADH  (cytosol)
   Genes: CP012938_1_1632

2. L-Alanine:2-oxoglutarate aminotransferase, EC 2.6.1.2
   2-Oxoglutarate + L-Alanine <-> Pyruvate + L-Glutamate  (cytosol)

3. L-Glutamate:NAD+ oxidoreductase (deaminating), EC 1.4.1.3
   H2O + NAD + L-Glutamate <-> H+ + NADH + 2-Oxoglutarate + NH3  (cytosol)
   Genes: CP012938_1_1989 or CP012938_1_2010

Subsystem: L-alanine degradation II (to D-lactate)